Transport in an organism or community that the file does not name (part 1 of 2)
Subsystem of SRR9220446.asm1 (Gibbons-Lab/2021_microbiome_course_data), a genome-scale metabolic model of an organism or community that the file does not name. It holds 219 reactions and 246 genes.
The model file names no subsystems; reactions are grouped by the subsystem or pathway that their identifiers have in BiGG, VMH, KEGG or MetaCyc, so a group may be only a fragment of its pathway.

reaction | equation | compartment | EC | gene rule | PMID
2HXMPt6: 2  hydroxymethyl phenol transport inout via proton symport | 2 Hydroxymethyl phenol [extracellular space] + H+ [extracellular space] <=> 2 Hydroxymethyl phenol [cytosol] + H+ [cytosol] | several | - | - | -
4HTHRtex: 4-hydroxy-L-threonine transport | 4-Hydroxy-L-threonine [extracellular space] <=> 4-Hydroxy-L-threonine [periplasm] | several | - | k141_115_62 or k141_121_16 or k141_15_65 or k141_64_245 | -
ACGApts: N-Acetyl-D-glucosamine transport via PEP:Pyr PTS | N-Acetyl-D-glucosamine [extracellular space] + Phosphoenolpyruvate [cytosol] => N-Acetyl-D-glucosamine 6-phosphate [cytosol] + Pyruvate [cytosol] | several | - | k141_111_456 or k141_113_142 or (k141_113_142 and k141_34_172) or (k141_113_142 and k141_29_8 and k141_34_172) | -
GALpts: Galactose transport via PTS | D-Galactose [extracellular space] + Phosphoenolpyruvate [cytosol] <=> D-Galactose 6-phosphate [cytosol] + Pyruvate [cytosol] | several | - | k141_113_142 and k141_51_233 and k141_51_234 | -
LACpts: Lactose transport via PEP:Pyr PTS | Lactose [extracellular space] + Phosphoenolpyruvate [cytosol] <=> Lactose-6-phosphate [cytosol] + Pyruvate [cytosol] | several | - | k141_51_233 and k141_51_234 | -
ADNt2: Adenosine transport in via proton symport | Adenosine [extracellular space] + H+ [extracellular space] => Adenosine [cytosol] + H+ [cytosol] | several | - | k141_64_194 | -
ALAGLNtr: Dipeptide transport via ABC system ala-gln | Ala-Gln [extracellular space] + ATP [cytosol] + H2O [cytosol] => ADP [cytosol] + Ala-Gln [cytosol] + H+ [cytosol] + Phosphate [cytosol] | several | - | k141_51_335 | -
ALAGLYtr: Dipeptide transport via ABC system ala-gly | L-alanylglycine [extracellular space] + ATP [cytosol] + H2O [cytosol] => ADP [cytosol] + L-alanylglycine [cytosol] + H+ [cytosol] + Phosphate [cytosol] | several | - | k141_51_335 | -
ALAHIStr: Dipeptide transport via ABC system ala-his | Ala-His [extracellular space] + ATP [cytosol] + H2O [cytosol] => ADP [cytosol] + Ala-His [cytosol] + H+ [cytosol] + Phosphate [cytosol] | several | - | k141_51_335 | -
ALALEUt: Dipeptide transport via ABC system ala-leu | Ala-Leu [extracellular space] + ATP [cytosol] + H2O [cytosol] => ADP [cytosol] + Ala-Leu [cytosol] + H+ [cytosol] + Phosphate [cytosol] | several | - | k141_51_335 | -
ALATHRtr: Dipeptide transport via ABC system ala-thr | Ala-L-Thr-L [extracellular space] + ATP [cytosol] + H2O [cytosol] => ADP [cytosol] + Ala-L-Thr-L [cytosol] + H+ [cytosol] + Phosphate [cytosol] | several | - | k141_51_335 | -
ALAabc: L-alanine transport via ABC system | L-Alanine [extracellular space] + ATP [cytosol] + H2O [cytosol] => ADP [cytosol] + L-Alanine [cytosol] + H+ [cytosol] + Phosphate [cytosol] | several | - | k141_18_66 or k141_51_57 or k141_51_58 or k141_53_83 or (k141_19_79 and k141_19_80 and k141_19_81 and k141_19_82) | -
ARBTpts: Arbutin transport via PEPPyr PTS | Arbutin [extracellular space] + Phosphoenolpyruvate [cytosol] => Arbutin 6-phosphate [cytosol] + Pyruvate [cytosol] | several | - | k141_113_142 or (k141_111_456 and k141_113_142) | -
ARBt2r: L-arabinose transport via proton symport | L-Arabinose [extracellular space] + H+ [extracellular space] => L-Arabinose [cytosol] + H+ [cytosol] | several | - | k141_111_329 or k141_73_19 | -
ASCBpts: L-ascorbate transport via PEP:Pyr PTS | L-Ascorbate [extracellular space] + Phosphoenolpyruvate [cytosol] => L-ascorbate-6-phosphate [cytosol] + Pyruvate [cytosol] | several | - | k141_113_142 and k141_122_187 | -
ASNt2r: L asparagine reversible transport via proton symport | L-Asparagine [extracellular space] + H+ [extracellular space] => L-Asparagine [cytosol] + H+ [cytosol] | several | - | k141_122_135 or k141_15_6 or k141_64_186 | -
ASO3tex_1: Arsenite transport via diffusion (extracellular to cytoplasm) | Arsenite [cytosol] <=> Arsenite [extracellular space] | several | - | k141_19_27 | -
ASO4t: Arsenate transporter | Arsenate [cytosol] => Arsenate [extracellular space] | several | - | k141_19_27 | -
ASPabc: L-aspartate transport via ABC system | L-Aspartate [extracellular space] + ATP [cytosol] + H2O [cytosol] => ADP [cytosol] + L-Aspartate [cytosol] + H+ [cytosol] + Phosphate [cytosol] | several | 3.6.3.21 | k141_18_66 or k141_51_57 or k141_51_58 or k141_53_83 or (k141_51_57 and k141_51_58) or (k141_34_186 and k141_34_187 and k141_34_188) | -
ASPt2r: L aspartate reversible transport via proton symport | L-Aspartate [extracellular space] + H+ [extracellular space] => L-Aspartate [cytosol] + H+ [cytosol] | several | - | k141_122_135 or k141_122_72 or k141_15_6 or k141_64_186 or k141_73_23 | -
BALAt2r: Beta Alanine transport in via proton symport | Beta-Alanine [extracellular space] + H+ [extracellular space] => Beta-Alanine [cytosol] + H+ [cytosol] | several | - | k141_111_505 | -
BUTSabc: Butanesulfonate transport via ABC system | ATP [cytosol] + Butanesulfonate [extracellular space] + H2O [cytosol] => ADP [cytosol] + Butanesulfonate [cytosol] + H+ [cytosol] + Phosphate [cytosol] | several | - | k141_119_179 and k141_18_74 | -
CA2abc1: Calcium efflux  via ABC system | ATP [cytosol] + Calcium [cytosol] + H2O [cytosol] => ADP [cytosol] + Calcium [extracellular space] + H+ [cytosol] + Phosphate [cytosol] | several | 3.6.3.8 | k141_104_12 | -
CAt4: Calcium transport inout via proton antiporter | Calcium [cytosol] + H+ [extracellular space] => Calcium [extracellular space] + H+ [cytosol] | several | - | k141_22_53 | -
CCPpp: Cytochrome c peroxidase | 2 Ferrocytochrome c C42H53FeN8O6S2 [cytosol] + Hydrogen peroxide [periplasm] => 2 Ferricytochrome c C42H52FeN8O6S2 [cytosol] + 2 H2O [periplasm] | several | - | k141_73_181 | -
CD2abc1: Cadmium transport out via ABC system | ATP [cytosol] + Cadmium [cytosol] + H2O [cytosol] => ADP [cytosol] + Cadmium [extracellular space] + H+ [cytosol] + Phosphate [cytosol] | several | 3.6.3.3, 3.6.3.46 | k141_119_64 or k141_19_67 | -
CELLBabc: Cellobiose transport via ATP transporter | ATP [cytosol] + Cellobiose [extracellular space] + H2O [cytosol] => ADP [cytosol] + Cellobiose [cytosol] + H+ [cytosol] + Phosphate [cytosol] | several | - | k141_22_130 and k141_22_77 | -
CRNabc: L-carnitine transport via ABC system | ATP [cytosol] + L-Carnitine [extracellular space] + H2O [cytosol] => ADP [cytosol] + L-Carnitine [cytosol] + H+ [cytosol] + Phosphate [cytosol] | several | - | k141_64_160 or (k141_64_159 and k141_64_160) | -
CSNt2: Cytosine transport in via proton symport | Cytosine [extracellular space] + H+ [extracellular space] => Cytosine [cytosol] + H+ [cytosol] | several | - | k141_91_52 | -
CTBTabc: Crotonobetaine transport in via ABC system | ATP [cytosol] + Crotonobetaine [extracellular space] + H2O [cytosol] => ADP [cytosol] + Crotonobetaine [cytosol] + H+ [cytosol] + Phosphate [cytosol] | several | - | k141_64_160 or (k141_64_159 and k141_64_160) | -
CYSabc: L-cysteine transport via ABC system | ATP [cytosol] + L-Cysteine [extracellular space] + H2O [cytosol] => ADP [cytosol] + L-Cysteine [cytosol] + H+ [cytosol] + Phosphate [cytosol] | several | 3.6.3.21 | k141_18_66 or k141_51_57 or k141_51_58 or k141_53_83 or (k141_113_56 and k141_51_57) | -
CYTDt2: Cytidine transport in via proton symport | Cytidine [extracellular space] + H+ [extracellular space] => Cytidine [cytosol] + H+ [cytosol] | several | - | k141_113_128 or k141_64_191 or k141_64_194 | -
Clt: Major Facilitator(MFS) TCDB:2.A.1.14.6 | Chloride [extracellular space] <=> Chloride [cytosol] | several | - | k141_51_378 | -
DALAt2r: D-alanine transport via proton symport | D-Alanine [extracellular space] + H+ [extracellular space] => D-Alanine [cytosol] + H+ [cytosol] | several | - | k141_100_5 or k141_104_184 or k141_42_2 | -
DDCAt2pp: Dodecanoate transport via proton symport | Dodecanoate (n-C12:0) [periplasm] + H+ [periplasm] => Dodecanoate (n-C12:0) [cytosol] + H+ [cytosol] | several | - | k141_113_96 | -
DHAt: Dihydroxyacetone transport via facilitated diffusion | Dihydroxyacetone [extracellular space] <=> Dihydroxyacetone [cytosol] | several | - | k141_16_58 | -
DIPEPabc1: Dipeptide transport via ABC system  ala asp | Ala L asp L [extracellular space] + ATP [cytosol] + H2O [cytosol] => ADP [cytosol] + Ala L asp L [cytosol] + H+ [cytosol] + Phosphate [cytosol] | several | - | k141_51_335 or (k141_22_155 and k141_22_78 and k141_22_79 and k141_22_80) | -
DIPEPabc10: Dipeptide transport via ABC system  gly glu | ATP [cytosol] + Gly glu L [extracellular space] + H2O [cytosol] => ADP [cytosol] + Gly glu L [cytosol] + H+ [cytosol] + Phosphate [cytosol] | several | - | k141_51_335 or (k141_22_155 and k141_22_78 and k141_22_79 and k141_22_80) | -
DIPEPabc12: Dipeptide transport via ABC system  met ala | ATP [cytosol] + H2O [cytosol] + Met L ala L C8H16N2O3S [extracellular space] => ADP [cytosol] + H+ [cytosol] + Met L ala L C8H16N2O3S [cytosol] + Phosphate [cytosol] | several | - | k141_51_335 or (k141_22_155 and k141_22_78 and k141_22_79 and k141_22_80) | -
DIPEPabc13: Dipeptide transport via ABC system  gly asp | ATP [cytosol] + Gly asp L [extracellular space] + H2O [cytosol] => ADP [cytosol] + Gly asp L [cytosol] + H+ [cytosol] + Phosphate [cytosol] | several | - | k141_51_335 or (k141_22_155 and k141_22_78 and k141_22_79 and k141_22_80) | -
DIPEPabc14: Dipeptide transport via ABC system  gly pro L | ATP [cytosol] + Gly pro L C7H12N2O3 [extracellular space] + H2O [cytosol] => ADP [cytosol] + Gly pro L C7H12N2O3 [cytosol] + H+ [cytosol] + Phosphate [cytosol] | several | - | k141_51_335 or (k141_22_155 and k141_22_78 and k141_22_79 and k141_22_80) | -
DIPEPabc15: Dipeptide transport via ABC system  cgly | ATP [cytosol] + Cys Gly [extracellular space] + H2O [cytosol] => ADP [cytosol] + Cys Gly [cytosol] + H+ [cytosol] + Phosphate [cytosol] | several | - | k141_51_335 or (k141_22_155 and k141_22_78 and k141_22_79 and k141_22_80) | -
DIPEPabc3: Dipeptide transport via ABC system  ala glu | Ala L glu L [extracellular space] + ATP [cytosol] + H2O [cytosol] => ADP [cytosol] + Ala L glu L [cytosol] + H+ [cytosol] + Phosphate [cytosol] | several | - | k141_51_335 or (k141_22_155 and k141_22_78 and k141_22_79 and k141_22_80) | -
DIPEPabc8: Dipeptide transport via ABC system  gly asn | ATP [cytosol] + Gly asn L [extracellular space] + H2O [cytosol] => ADP [cytosol] + Gly asn L [cytosol] + H+ [cytosol] + Phosphate [cytosol] | several | - | k141_51_335 or (k141_22_155 and k141_22_78 and k141_22_79 and k141_22_80) | -
DRIBtex_1: 5-Deoxy-D-ribose transport by diffusion | 5'-deoxyribose [cytosol] => 5'-deoxyribose [extracellular space] | several | - | - | -
DRU1Ptex: S-methyl-5-thio-D-ribose 1-phosphate transport via diffusion | 5-Methylthio-5-deoxy-D-ribulose 1-phosphate [cytosol] => 5-Methylthio-5-deoxy-D-ribulose 1-phosphate [extracellular space] | several | - | - | -
DSERt2: D-serine transport via proton symport | H+ [extracellular space] + D-Serine [extracellular space] => H+ [cytosol] + D-Serine [cytosol] | several | - | k141_100_5 or k141_104_184 or k141_42_2 | -
DXYLUDtex: 1-deoxy-d-xyluose transport | 1-deoxy-D-xylulose [extracellular space] <=> 1-deoxy-D-xylulose [periplasm] | several | - | k141_115_62 or k141_121_16 or k141_15_65 or k141_64_245 | -
ETHAt6: Ethanolamine transport inout via proton symport | Ethanolamine [extracellular space] + H+ [extracellular space] => Ethanolamine [cytosol] + H+ [cytosol] | several | - | k141_113_185 | -
ETHSabc: Ethanesulfonate transport via ABC system | ATP [cytosol] + Ethanesulfonate [extracellular space] + H2O [cytosol] => ADP [cytosol] + Ethanesulfonate [cytosol] + H+ [cytosol] + Phosphate [cytosol] | several | - | k141_119_179 and k141_18_74 | -
FE2abc: Iron (II) transport via ABC system | ATP [cytosol] + Fe2+ [extracellular space] + H2O [cytosol] => ADP [cytosol] + Fe2+ [cytosol] + H+ [cytosol] + Phosphate [cytosol] | several | - | k141_111_95 or k141_19_130 or (k141_111_97 and k141_34_249) or (k141_111_97 and k141_34_249 and k141_34_251) or (k141_103_4 and k141_103_5 and k141_103_6 and k141_34_251) | -
FE3DCITabc: Iron transport from ferric-dicitrate via ABC system | ATP [cytosol] + Fe(III)dicitrate [extracellular space] + H2O [cytosol] => ADP [cytosol] + 2 Citrate [cytosol] + Iron (Fe3+) [cytosol] + H+ [cytosol] + Phosphate [cytosol] | several | - | k141_111_97 and k141_34_249 | -
FE3t: Ferric iron uptake, plasma membrane | Iron (Fe3+) [extracellular space] <=> Iron (Fe3+) [cytosol] | several | - | k141_18_4 or (k141_18_3 and k141_18_4) | -
FE3abc: Iron (III) transport via ABC system | ATP [cytosol] + Iron (Fe3+) [extracellular space] + H2O [cytosol] => ADP [cytosol] + Iron (Fe3+) [cytosol] + H+ [cytosol] + Phosphate [cytosol] | several | 3.6.3.30 | k141_122_30 or k141_19_13 or k141_19_14 or k141_22_30 or k141_34_251 or (k141_19_13 and k141_19_14) or (k141_19_13 and k141_22_30) or (k141_19_14 and k141_22_29) or (k141_22_29 and k141_22_30) | -
FEDCabc: Iron  III  dicitrate transport via ABC system | ATP [cytosol] + 2 Citrate [extracellular space] + Iron (Fe3+) [extracellular space] + H2O [cytosol] => ADP [cytosol] + 2 Citrate [cytosol] + Iron (Fe3+) [cytosol] + H+ [cytosol] + Phosphate [cytosol] | several | - | k141_103_3 or k141_19_14 or (k141_19_13 and k141_19_14) or (k141_22_29 and k141_22_30) or (k141_103_4 and k141_103_6 and k141_111_96) | -
FORt2: Formate transport in via proton symport | Formate [extracellular space] + H+ [extracellular space] => Formate [cytosol] + H+ [cytosol] | several | - | k141_113_226 or k141_115_37 | -
FRUpts: D-fructose transport via PEP:Pyr PTS | D-Fructose [extracellular space] + Phosphoenolpyruvate [cytosol] => D-Fructose 1-phosphate [cytosol] + Pyruvate [cytosol] | several | - | k141_112_130 or k141_64_197 or (k141_112_132 and k141_51_152) or (k141_113_142 and k141_51_152) or (k141_113_142 and k141_51_153) or (k141_113_142 and k141_51_154) or (k141_113_142 and k141_64_197) or (k141_16_83 and k141_16_84) or (k141_112_132 and k141_122_14 and k141_51_152) or (k141_112_133 and k141_122_15 and k141_51_152) or (k141_112_132 and k141_122_14 and k141_51_152 and k141_51_154) or (k141_113_142 and k141_51_152 and k141_51_153 and k141_51_154) | -
FUMt2r: Fumarate reversible transport via symport | Fumarate [extracellular space] + H+ [extracellular space] => Fumarate [cytosol] + H+ [cytosol] | several | - | k141_34_88 or k141_73_166 | -
GALCTNt2r: D-galactonate transport via proton symport, reversible | D-Galactonate [extracellular space] + H+ [extracellular space] => D-Galactonate [cytosol] + H+ [cytosol] | several | - | k141_104_128 | -
GALCTRt2: Galactarate transport in via proton symport | D Galactarate [extracellular space] + H+ [extracellular space] => D Galactarate [cytosol] + H+ [cytosol] | several | - | k141_111_379 | -
GALTpts: Galactitol transport via PEP:Pyr PTS | Galactitol [extracellular space] + Phosphoenolpyruvate [cytosol] => Galactitol 1-phosphate [cytosol] + Pyruvate [cytosol] | several | - | k141_113_142 or (k141_113_142 and k141_19_50) or (k141_19_50 and k141_64_121) | -
GALURt2r: D-galacturonate transport via proton symport, reversible | D-Galacturonate [extracellular space] + H+ [extracellular space] => D-Galacturonate [cytosol] + H+ [cytosol] | several | - | k141_104_128 | -
GALabc: D-galactose transport via ABC system | ATP [cytosol] + D-Galactose [extracellular space] + H2O [cytosol] => ADP [cytosol] + D-Galactose [cytosol] + H+ [cytosol] + Phosphate [cytosol] | several | 3.6.3.17 | k141_64_180 or (k141_122_27 and k141_122_28 and k141_122_29) | -
GALt2: D galactose transport in via proton symport | D-Galactose [extracellular space] + H+ [extracellular space] => D-Galactose [cytosol] + H+ [cytosol] | several | - | k141_104_221 or k141_111_329 or k141_111_367 or k141_122_117 or k141_51_196 | -
GAMpts: D-glucosamine transport via PEP:Pyr PTS | D-Glucosamine [extracellular space] + Phosphoenolpyruvate [cytosol] => D-Glucosamine 6-phosphate [cytosol] + Pyruvate [cytosol] | several | - | k141_104_10 or k141_111_456 or k141_113_142 or (k141_113_142 and k141_34_172) | -
GBBTNabc: Gamma butyrobetaine transport in via ABC system | ATP [cytosol] + Gamma-butyrobetaine [extracellular space] + H2O [cytosol] => ADP [cytosol] + Gamma-butyrobetaine [cytosol] + H+ [cytosol] + Phosphate [cytosol] | several | - | k141_64_159 and k141_64_160 | -
GLCNt2r: D-gluconate transport via proton symport, reversible | D-Gluconate [extracellular space] + H+ [extracellular space] => D-Gluconate [cytosol] + H+ [cytosol] | several | - | k141_19_123 | -
GLCURt2r: D-glucuronate transport via proton symport, reversible | D-Glucuronate [extracellular space] + H+ [extracellular space] => D-Glucuronate [cytosol] + H+ [cytosol] | several | - | k141_104_128 or k141_111_395 | -
GLCabc: D-glucose transport via ABC system | ATP [cytosol] + D-Glucose [extracellular space] + H2O [cytosol] => ADP [cytosol] + D-Glucose [cytosol] + H+ [cytosol] + Phosphate [cytosol] | several | 3.6.3.17 | k141_19_85 or (k141_122_27 and k141_19_86) or (k141_122_27 and k141_122_28 and k141_122_29) or (k141_122_27 and k141_19_84 and k141_19_86) | -
GLCpts: D-glucose transport via PEP:Pyr PTS | D-Glucose [extracellular space] + Phosphoenolpyruvate [cytosol] => D-Glucose 6-phosphate [cytosol] + Pyruvate [cytosol] | several | - | k141_111_456 or (k141_113_142 and k141_29_8) or (k141_113_142 and k141_51_152) or (k141_113_142 and k141_51_153) or (k141_113_142 and k141_51_154) or (k141_113_143 and k141_51_349) | -
GLNabc: L-glutamine transport via ABC system | ATP [cytosol] + L-Glutamine [extracellular space] + H2O [cytosol] => ADP [cytosol] + L-Glutamine [cytosol] + H+ [cytosol] + Phosphate [cytosol] | several | 3.6.3.21 | k141_18_66 or k141_51_57 or k141_51_58 or k141_53_4 or k141_53_83 or (k141_113_58 and k141_34_188) or (k141_53_4 and k141_53_81) or (k141_53_82 and k141_53_83) or (k141_51_55 and k141_51_57 and k141_53_83) or (k141_112_2 and k141_34_187 and k141_51_57 and k141_53_81) | -
GLUCAN2abc: Glucan transport via ATP transporter | ATP [cytosol] + Beta-1,3/1,4-glucan (Barley, n=6, Glc beta1->3,4 Glc) [extracellular space] + H2O [cytosol] => ADP [cytosol] + Beta-1,3/1,4-glucan (Barley, n=6, Glc beta1->3,4 Glc) [cytosol] + H+ [cytosol] + Phosphate [cytosol] | several | - | k141_64_209 | -
GLUCANabc: Glucan transport via ATP transporter | ATP [cytosol] + Beta-1,3/1,4-glucan (Barley, n=4, Glc beta1->3,4 Glc) [extracellular space] + H2O [cytosol] => ADP [cytosol] + Beta-1,3/1,4-glucan (Barley, n=4, Glc beta1->3,4 Glc) [cytosol] + H+ [cytosol] + Phosphate [cytosol] | several | - | k141_64_209 | -
GLUabc: L-glutamate transport via ABC system | ATP [cytosol] + L-Glutamate [extracellular space] + H2O [cytosol] => ADP [cytosol] + L-Glutamate [cytosol] + H+ [cytosol] + Phosphate [cytosol] | several | 3.6.3.21 | k141_18_66 or k141_51_57 or k141_51_58 or k141_53_83 or (k141_51_57 and k141_51_58) or (k141_53_82 and k141_53_83) or (k141_34_186 and k141_34_187 and k141_34_188) | -
GLUt2r: L glutamate transport via proton symport  reversible | L-Glutamate [extracellular space] + H+ [extracellular space] => L-Glutamate [cytosol] + H+ [cytosol] | several | - | k141_122_72 or k141_51_196 or k141_64_186 or k141_73_23 | -
GLUt4: Na+/glutamate symport | L-Glutamate [extracellular space] + Sodium [extracellular space] => L-Glutamate [cytosol] + Sodium [cytosol] | several | - | k141_122_72 or k141_34_128 or k141_51_241 or k141_73_23 | -
GLY3Pt2: Glycerol 3 phosphate transport in via proton symport | Glycerol 3-phosphate [extracellular space] + H+ [extracellular space] => Glycerol 3-phosphate [cytosol] + H+ [cytosol] | several | - | k141_64_273 | -
GLYBabc: Glycine betaine transport via ABC system | ATP [cytosol] + Glycine betaine [extracellular space] + H2O [cytosol] => ADP [cytosol] + Glycine betaine [cytosol] + H+ [cytosol] + Phosphate [cytosol] | several | - | k141_64_160 or (k141_111_488 and k141_111_489) or (k141_64_159 and k141_64_160) or (k141_64_160 and k141_64_162) or (k141_111_489 and k141_64_160 and k141_64_162) | -
GLYBt2r: Glycine betaine transport via proton symport, reversible | Glycine betaine [extracellular space] + H+ [extracellular space] => Glycine betaine [cytosol] + H+ [cytosol] | several | - | k141_102_8 | -
GLYC3Pabc: Sn-Glycerol 3-phosphate transport via ABC system | ATP [cytosol] + Glycerol 3-phosphate [extracellular space] + H2O [cytosol] => ADP [cytosol] + Glycerol 3-phosphate [cytosol] + H+ [cytosol] + Phosphate [cytosol] | several | 3.6.3.20 | (k141_19_83 and k141_19_84) or (k141_19_85 and k141_19_86) | -
GLYC3Pt6: Glycerol-3-phosphate : phosphate antiporter | Glycerol 3-phosphate [extracellular space] + Phosphate [cytosol] => Glycerol 3-phosphate [cytosol] + Phosphate [extracellular space] | several | - | k141_62_65 or k141_62_91 or k141_64_273 | -
GLYCYSabc: Gly-Cys ABC transporters | ATP [cytosol] + Gly-Cys [extracellular space] + H2O [cytosol] => ADP [cytosol] + Gly-Cys [cytosol] + Phosphate [cytosol] | several | - | k141_51_335 | -
GLYGLNtr: Dipeptide transport via ABC system gly-gln | ATP [cytosol] + Gly-Gln [extracellular space] + H2O [cytosol] => ADP [cytosol] + Gly-Gln [cytosol] + H+ [cytosol] + Phosphate [cytosol] | several | - | k141_51_335 | -
GLYGLYGLNtr: Tripeptide transport | ATP [cytosol] + Glycine-glycine-glutamine tripeptide [extracellular space] + H2O [cytosol] => ADP [cytosol] + Glycine-glycine-glutamine tripeptide [cytosol] + H+ [cytosol] + Phosphate [cytosol] | several | - | k141_51_335 | -
GLYLEUtr: Gly-Leu ABC transporters | ATP [cytosol] + Gly-Leu [extracellular space] + H2O [cytosol] => ADP [cytosol] + Gly-Leu [cytosol] + Phosphate [cytosol] | several | - | k141_51_335 | -
GLYMETtr: Dipeptide transport via ABC system gly-met | ATP [cytosol] + Gly-Met [extracellular space] + H2O [cytosol] => ADP [cytosol] + Gly-Met [cytosol] + H+ [cytosol] + Phosphate [cytosol] | several | - | k141_51_335 | -
GLYPHEtr: Gly-Phe ABC transporters | ATP [cytosol] + Gly-Phe [extracellular space] + H2O [cytosol] => ADP [cytosol] + Gly-Phe [cytosol] + Phosphate [cytosol] | several | - | k141_51_335 | -
GLYTYRabc: Gly-Try ABC transporters | ATP [cytosol] + Gly-Tyr [extracellular space] + H2O [cytosol] => ADP [cytosol] + Gly-Tyr [cytosol] + Phosphate [cytosol] | several | - | k141_51_335 | -
GLYabcpp: Glycine transport via ABC system | ATP [cytosol] + Glycine [periplasm] + H2O [cytosol] => ADP [cytosol] + Glycine [cytosol] + H+ [cytosol] + Phosphate [cytosol] | several | - | (k141_19_80 and k141_19_81 and k141_19_82) or (k141_112_2 and k141_112_3 and k141_112_4 and k141_112_5) | -
GTHRDt2_1: Glutathione transport | ATP [cytosol] + Reduced glutathione [extracellular space] + H2O [cytosol] => ADP [cytosol] + Reduced glutathione [cytosol] + H+ [cytosol] + Phosphate [cytosol] | several | - | (k141_113_56 and k141_51_57) or (k141_22_79 and k141_53_60) or (k141_51_57 and k141_51_58) or (k141_19_57 and k141_22_130 and k141_22_131 and k141_53_60) or (k141_19_57 and k141_22_131 and k141_53_60 and k141_64_209) or (k141_22_129 and k141_22_130 and k141_22_131 and k141_53_60) or (k141_22_129 and k141_22_131 and k141_53_60 and k141_64_209) or (k141_22_130 and k141_22_131 and k141_53_57 and k141_53_60) or (k141_22_131 and k141_53_57 and k141_53_60 and k141_64_209) | -
H2St1: H2s transport (diffusion) | Hydrogen sulfide [cytosol] <=> Hydrogen sulfide [extracellular space] | several | - | none (spontaneous) | -
HCO3abc: Bicarbonate transport via ABC | ATP [cytosol] + H2O [cytosol] + Bicarbonate [extracellular space] => ADP [cytosol] + H+ [cytosol] + Bicarbonate [cytosol] + Phosphate [cytosol] | several | - | k141_53_72 | -
HDCAt2pp: Hexadecanoate transport via proton symport | H+ [periplasm] + Hexadecanoate (n-C16:0) [periplasm] => H+ [cytosol] + Hexadecanoate (n-C16:0) [cytosol] | several | - | k141_113_93 | -
HEMEti: Heme transport via ABC system | ATP [cytosol] + H2O [cytosol] + Protoheme [extracellular space] => ADP [cytosol] + H+ [cytosol] + Protoheme [cytosol] + Phosphate [cytosol] | several | 3.6.3.41 | k141_103_6 or k141_64_230 or (k141_103_5 and k141_103_6) | -
HEXSabc: Hexanesulfonate transport via ABC system | ATP [cytosol] + H2O [cytosol] + Hexanesulfonate [extracellular space] => ADP [cytosol] + H+ [cytosol] + Hexanesulfonate [cytosol] + Phosphate [cytosol] | several | - | k141_119_179 and k141_18_74 | -
HGt: Mercury transport | Mercury charged 2 [extracellular space] <=> Mercury charged 2 [cytosol] | several | - | - | -
HISabc: L-histidine transport via ABC system | ATP [cytosol] + H2O [cytosol] + L-Histidine [extracellular space] => ADP [cytosol] + H+ [cytosol] + L-Histidine [cytosol] + Phosphate [cytosol] | several | 3.6.3.21 | k141_113_56 or k141_113_57 or k141_113_58 or k141_113_60 or k141_18_66 or k141_51_57 or k141_51_58 or k141_53_83 | -
HISt2r: L histidine reversible transport via proton symport | H+ [extracellular space] + L-Histidine [extracellular space] => H+ [cytosol] + L-Histidine [cytosol] | several | - | k141_64_186 | -
HMPPtr: Hydroxymethl pyrimidine phosphate ABC transport | 4-Amino-5-hydroxymethyl-2-methylpyrimidine [extracellular space] + ATP [cytosol] + H2O [cytosol] => 4-Amino-5-hydroxymethyl-2-methylpyrimidine [cytosol] + ADP [cytosol] + H+ [cytosol] + Phosphate [cytosol] | several | - | k141_53_72 | -
HPACt2r: Ydroxyphenylacetate transport in via proton symporter | 4-Hydroxyphenylacetate [extracellular space] + H+ [extracellular space] => 4-Hydroxyphenylacetate [cytosol] + H+ [cytosol] | several | - | k141_104_119 | -
HQNt6: Hydroquinone transport inout via proton symport | H+ [extracellular space] + Hydroquinone [extracellular space] <=> H+ [cytosol] + Hydroquinone [cytosol] | several | - | - | -
ILEabc: L-isoleucine transport via ABC system | ATP [cytosol] + H2O [cytosol] + L-Isoleucine [extracellular space] => ADP [cytosol] + H+ [cytosol] + L-Isoleucine [cytosol] + Phosphate [cytosol] | several | - | k141_18_66 or k141_51_57 or k141_51_58 or k141_53_83 or (k141_19_79 and k141_19_80 and k141_19_81 and k141_19_82) | -
ILEt2r: L isoleucine reversible transport via proton symport | H+ [extracellular space] + L-Isoleucine [extracellular space] => H+ [cytosol] + L-Isoleucine [cytosol] | several | - | k141_119_148 | -
INSTabc: Inositol transport in via ABC transport | ATP [cytosol] + H2O [cytosol] + Myo-Inositol [extracellular space] => ADP [cytosol] + H+ [cytosol] + Myo-Inositol [cytosol] + Phosphate [cytosol] | several | - | k141_19_86 | -
INSTt2: Inositol transport in via proton symport | H+ [extracellular space] + Myo-Inositol [extracellular space] => H+ [cytosol] + Myo-Inositol [cytosol] | several | - | k141_104_221 or k141_111_206 or k141_111_329 | -
INSt2: Inosine transport in via proton symport | H+ [extracellular space] + Inosine [extracellular space] => H+ [cytosol] + Inosine [cytosol] | several | - | k141_113_128 | -
ISTNTabc: Isethionate transport via ABC system | ATP [cytosol] + H2O [cytosol] + Isethionate [extracellular space] => ADP [cytosol] + H+ [cytosol] + Isethionate [cytosol] + Phosphate [cytosol] | several | - | k141_119_179 and k141_18_74 | -
LCTSabc: Lactose transport via ABC system (import) | ATP [cytosol] + H2O [cytosol] + Lactose [extracellular space] => ADP [cytosol] + H+ [cytosol] + Lactose [cytosol] + Phosphate [cytosol] | several | - | k141_19_85 or k141_22_130 or (k141_19_84 and k141_19_85) | -
LEUabc: L-leucine transport via ABC system | ATP [cytosol] + H2O [cytosol] + L-Leucine [extracellular space] => ADP [cytosol] + H+ [cytosol] + L-Leucine [cytosol] + Phosphate [cytosol] | several | - | k141_18_66 or k141_51_57 or k141_51_58 or k141_53_83 or (k141_19_79 and k141_19_80 and k141_19_81 and k141_19_82) | -
LEUt4rpp: L-leucine transport in via sodium symport | L-Leucine [periplasm] + Sodium [periplasm] <=> L-Leucine [cytosol] + Sodium [cytosol] | several | - | k141_119_148 | -
LEUt2r: L leucine reversible transport via proton symport | H+ [extracellular space] + L-Leucine [extracellular space] => H+ [cytosol] + L-Leucine [cytosol] | several | - | k141_119_148 | -